glycerol-3-phosphate shuttle in an organism or community that the file does not name
Subsystem of ViNE (diCenzo-GC/ViNE_Reconstruction), a genome-scale metabolic model of an organism or community that the file does not name. It holds 4 reactions and 14 genes.

1. glycerol-3-phosphate dehydrogenase (NAD+)
   Leave_PROTON[H] + Leave_DIHYDROXY-ACETONE-PHOSPHATE[H] + Leave_NADH[H] => Leave_NAD[H] + Leave_GLYCEROL-3P[H]  (H)
   Genes: Leave_MtrunA17Chr5g0428311 or Leave_MtrunA17Chr7g0226541 or Leave_MtrunA17Chr6g0458181 or Leave_MtrunA17Chr7g0257111 or Leave_MtrunA17Chr4g0020581

2. glycerol-3-phosphate dehydrogenase (NAD+)
   Leave_PROTON[M] + Leave_NADH[M] + Leave_DIHYDROXY-ACETONE-PHOSPHATE[M] => Leave_NAD[M] + Leave_GLYCEROL-3P[M]  (M)
   Genes: Leave_MtrunA17Chr7g0226541 or Leave_MtrunA17Chr1g0199221 or Leave_MtrunA17Chr1g0171471 or Leave_MtrunA17Chr7g0257111 or Leave_MtrunA17Chr4g0020581

3. glycerol-3-phosphate dehydrogenase (NAD+)
   Root_PROTON[H] + Root_DIHYDROXY-ACETONE-PHOSPHATE[H] + Root_NADH[H] => Root_NAD[H] + Root_GLYCEROL-3P[H]  (H)
   Genes: Root_MtrunA17Chr5g0428311 or Root_MtrunA17Chr7g0226541 or Root_MtrunA17Chr6g0458181 or Root_MtrunA17Chr7g0257111 or Root_MtrunA17Chr4g0020581

4. glycerol-3-phosphate dehydrogenase (NAD+)
   Root_PROTON[M] + Root_NADH[M] + Root_DIHYDROXY-ACETONE-PHOSPHATE[M] => Root_NAD[M] + Root_GLYCEROL-3P[M]  (M)
   Genes: Root_MtrunA17Chr7g0226541 or Root_MtrunA17Chr1g0199221 or Root_MtrunA17Chr1g0171471 or Root_MtrunA17Chr7g0257111 or Root_MtrunA17Chr4g0020581